Murein Recycling in an organism or community that the file does not name
Subsystem of SRR9274744.asm1 (Gibbons-Lab/2021_microbiome_course_data), a genome-scale metabolic model of an organism or community that the file does not name. It holds 32 reactions and 17 genes.
The model file names no subsystems; reactions are grouped by the subsystem or pathway that their identifiers have in BiGG, VMH, KEGG or MetaCyc, so a group may be only a fragment of its pathway.

reaction | equation | compartment | EC | gene rule | PMID
D-alanine-D-alanine dipeptidase | D-Alanyl-D-alanine + H2O → 2 D-Alanine | cytosol | 3.4.13.22 | k141_68_83 | -
L-alanyl-gamma-L-glutamate peptidase | L-alanine-L-glutamate + H2O → L-Alanine + L-Glutamate | cytosol | 3.4.13.18 | k141_114_3 or k141_80_2 | -
Murein D,D-endopeptidase (murein5px4p) (periplasm) | H2O + Two disacharide linked murein units, pentapeptide crosslinked tetrapeptide (A2pm->D-ala) (middle of chain) → Two linked disacharide pentapeptide and tetrapeptide murein units (uncrosslinked, middle of chain) | periplasm | - | k141_14_4 or k141_80_19 | -
Murein D,D-endopeptidase (murein4px4px4p) (periplasm) | H2O + Three disacharide linked murein units (tetrapeptide crosslinked tetrapeptide (A2pm->D-ala) & tetrapeptide corsslinked tetrapeptide (A2pm->D-ala)) (middle of chain) → Three disacharide linked murein units (tetrapeptide crosslinked tetrapeptide (A2pm->D-ala), one uncrosslinked tetrapaptide) (middle of chain) | periplasm | - | k141_14_4 or k141_80_19 | -
Murein lytic transglycosylase (murein4px4p4p) (periplasm) | Three disacharide linked murein units (tetrapeptide crosslinked tetrapeptide (A2pm->D-ala), one uncrosslinked tetrapaptide) (middle of chain) → N-Acetyl-D-glucosamine(anhydrous)N-Acetylmuramyl-tetrapeptide + Two disacharide linked murein units, tetrapeptide corsslinked tetrapeptide (A2pm->D-ala) (middle of chain) | periplasm | - | k141_103_58 or k141_41_105 or k141_80_16 or k141_86_117 | -
N-Acetyl-D-glucosamine(anhydrous)N-Acetylmuramyl-tetrapeptide amidase (periplasm) | N-Acetyl-D-glucosamine(anhydrous)N-Acetylmuramyl-tetrapeptide + H2O → L-alanine-D-glutamate-meso-2,6-diaminoheptanedioate-D-alanine + N-Acetyl-D-glucosamine(anhydrous)N-Acetylmuramic acid | periplasm | - | k141_111_28 | -
Tetrapeptide L,D-carboxypeptidase (periplasm) | L-alanine-D-glutamate-meso-2,6-diaminoheptanedioate-D-alanine + H2O → L-alanine-D-glutamate-meso-2,6-diaminoheptanedioate + D-Alanine | periplasm | - | k141_14_4 | -
Tripeptide (LalaDgluMdap) transport via ABC system (periplasm) | L-alanine-D-glutamate-meso-2,6-diaminoheptanedioate [periplasm] + ATP [cytosol] + H2O [cytosol] → L-alanine-D-glutamate-meso-2,6-diaminoheptanedioate [cytosol] + ADP [cytosol] + H+ [cytosol] + Phosphate [cytosol] | several | - | k141_37_24 | -
UDP-N-acetylmuramate:L-alanyl-gamma-D-glutamyl-meso-diaminopimelate ligase | L-alanine-D-glutamate-meso-2,6-diaminoheptanedioate + ATP + UDP-N-acetylmuramate → ADP + H+ + Phosphate + UDP-N-acetylmuramoyl-L-alanyl-D-gamma-glutamyl-meso-2,6-diaminopimelate | cytosol | - | k141_50_52 | -
Tetrapeptide (LalaDgluMdapDala) transport via ABC system (periplasm) | L-alanine-D-glutamate-meso-2,6-diaminoheptanedioate-D-alanine [periplasm] + ATP [cytosol] + H2O [cytosol] → L-alanine-D-glutamate-meso-2,6-diaminoheptanedioate-D-alanine [cytosol] + ADP [cytosol] + H+ [cytosol] + Phosphate [cytosol] | several | - | k141_37_24 | -
UDP-N-acetylmuramate:L-alanyl-gamma-D-glutamyl-meso-diaminopimelate-D-alanine ligase | L-alanine-D-glutamate-meso-2,6-diaminoheptanedioate-D-alanine + ATP + UDP-N-acetylmuramate → ADP + H+ + Phosphate + UDP-N-acetylmuramoyl-L-alanyl-D-gamma-glutamyl-meso-2,6-diaminopimelate-D-alanine | cytosol | - | k141_50_52 | -
UDP-N-acetylmuramoyl-L-alanyl-D-gamma-glutamyl-meso-2,6-diaminopimelate-D-alanine L,D-carboxypeptidase | H2O + UDP-N-acetylmuramoyl-L-alanyl-D-gamma-glutamyl-meso-2,6-diaminopimelate-D-alanine → D-Alanine + UDP-N-acetylmuramoyl-L-alanyl-D-gamma-glutamyl-meso-2,6-diaminopimelate | cytosol | - | - | -
GlcNAc-anhMurNAc transport in via proton symport (periplasm) | N-Acetyl-D-glucosamine(anhydrous)N-Acetylmuramic acid [periplasm] + H+ [periplasm] → N-Acetyl-D-glucosamine(anhydrous)N-Acetylmuramic acid [cytosol] + H+ [cytosol] | several | - | k141_83_107 | -
N-Acetyl-D-glucosamine(anhydrous)N-Acetylmuramyl beta -1,4-N-acetylglucosaminidase | N-Acetyl-D-glucosamine(anhydrous)N-Acetylmuramic acid + H2O → N-Acetyl-D-glucosamine + 1,6-anhydrous-N-Acetylmuramate | cytosol | - | - | -
N-acetylglucosamine kinase | N-Acetyl-D-glucosamine + ATP → N-Acetyl-D-glucosamine 6-phosphate + ADP + H+ | cytosol | 2.7.1.59 | - | -
1,6-anhydrous-N-Acetylmuramate kinase | 1,6-anhydrous-N-Acetylmuramate + ATP + H2O → N-acetylmuramate 6-phosphate + ADP + H+ | cytosol | - | - | -
N-Acetyl-D-glucosamine(anhydrous)N-Acetylmuramyl-tetrapeptide L,D-carboxypeptidase (periplasmic) | N-Acetyl-D-glucosamine(anhydrous)N-Acetylmuramyl-tetrapeptide + H2O → D-Alanine + N-Acetyl-D-glucosamine(anhydrous)N-Acetylmuramyl-tripeptide | periplasm | - | k141_14_4 | -
N-Acetyl-D-glucosamine(anhydrous)N-Acetylmuramyl-tripeptide amidase (periplasm) | N-Acetyl-D-glucosamine(anhydrous)N-Acetylmuramyl-tripeptide + H2O → L-alanine-D-glutamate-meso-2,6-diaminoheptanedioate + N-Acetyl-D-glucosamine(anhydrous)N-Acetylmuramic acid | periplasm | - | k141_111_28 | -
GlcNAc-anhMurNAc tripeptide transport in via proton symport (periplasm) | N-Acetyl-D-glucosamine(anhydrous)N-Acetylmuramyl-tripeptide [periplasm] + H+ [periplasm] → N-Acetyl-D-glucosamine(anhydrous)N-Acetylmuramyl-tripeptide [cytosol] + H+ [cytosol] | several | - | k141_83_107 | -
N-Acetyl-D-glucosamine(anhydrous)N-Acetylmuramyl-tripeptide amidase | N-Acetyl-D-glucosamine(anhydrous)N-Acetylmuramyl-tripeptide + H2O → L-alanine-D-glutamate-meso-2,6-diaminoheptanedioate + N-Acetyl-D-glucosamine(anhydrous)N-Acetylmuramic acid | cytosol | - | k141_111_28 | -
N-Acetyl-D-glucosamine(anhydrous)N-Acetylmuramyl-tripeptide beta -1,4-N-acetylglucosaminidase | N-Acetyl-D-glucosamine(anhydrous)N-Acetylmuramyl-tripeptide + H2O → N-Acetyl-D-glucosamine + 1,6-anhydrous-N-Acetylmuramyl-tripeptide | cytosol | - | - | -
Anhydrous-N-Acetylmuramyl-tripeptide amidase | 1,6-anhydrous-N-Acetylmuramyl-tripeptide + H2O → L-alanine-D-glutamate-meso-2,6-diaminoheptanedioate + 1,6-anhydrous-N-Acetylmuramate | cytosol | - | k141_111_28 | -
GlcNAc-anhMurNAc tetrapeptide transport in via proton symport (periplasm) | N-Acetyl-D-glucosamine(anhydrous)N-Acetylmuramyl-tetrapeptide [periplasm] + H+ [periplasm] → N-Acetyl-D-glucosamine(anhydrous)N-Acetylmuramyl-tetrapeptide [cytosol] + H+ [cytosol] | several | - | k141_83_107 | -
N-Acetyl-D-glucosamine(anhydrous)N-Acetylmuramyl-tetrapeptide amidase | N-Acetyl-D-glucosamine(anhydrous)N-Acetylmuramyl-tetrapeptide + H2O → L-alanine-D-glutamate-meso-2,6-diaminoheptanedioate-D-alanine + N-Acetyl-D-glucosamine(anhydrous)N-Acetylmuramic acid | cytosol | - | k141_111_28 | -
N-Acetyl-D-glucosamine(anhydrous)N-Acetylmuramyl-tetrapeptide beta -1,4-N-acetylglucosaminidase | N-Acetyl-D-glucosamine(anhydrous)N-Acetylmuramyl-tetrapeptide + H2O → N-Acetyl-D-glucosamine + 1,6-anhydrous-N-Acetylmuramyl-tetrapeptide | cytosol | - | - | -
Anhydrous-N-Acetylmuramyl-tetrapeptide amidase | 1,6-anhydrous-N-Acetylmuramyl-tetrapeptide + H2O → L-alanine-D-glutamate-meso-2,6-diaminoheptanedioate-D-alanine + 1,6-anhydrous-N-Acetylmuramate | cytosol | - | k141_111_28 | -
Murein D,D-endopeptidase (murein4px4p) (periplasm) | H2O + Two disacharide linked murein units, tetrapeptide corsslinked tetrapeptide (A2pm->D-ala) (middle of chain) → Two linked disacharide tetrapeptide murein units (uncrosslinked, middle of chain) | periplasm | - | k141_14_4 or k141_80_19 | -
Murein lytic transglycosylase (murein4p4p) (periplasm) | Two linked disacharide tetrapeptide murein units (uncrosslinked, middle of chain) → 2 N-Acetyl-D-glucosamine(anhydrous)N-Acetylmuramyl-tetrapeptide | periplasm | - | k141_103_58 or k141_41_105 or k141_80_16 or k141_86_117 | -
Murein L,D-endopeptidase (murein3px3p) (periplasm) | H2O + Two disacharide linked murein units, tripeptide crosslinked tripeptide (A2pm->A2pm) (middle of chain) → Two linked disacharide tripeptide murein units (uncrosslinked, middle of chain) | periplasm | - | k141_148_9 or k141_17_8 or k141_32_62 or k141_52_10 or k141_80_19 | -
Murein lytic transglycosylase (murein3p3p) (periplasm) | Two linked disacharide tripeptide murein units (uncrosslinked, middle of chain) → 2 N-Acetyl-D-glucosamine(anhydrous)N-Acetylmuramyl-tripeptide | periplasm | - | k141_103_58 or k141_41_105 or k141_80_16 or k141_86_117 | -
Murein L,D-endopeptidase (murein5px3p) (periplasm) | H2O + Two disacharide linked murein units, pentapeptide corsslinked tripeptide (A2pm->A2pm) (middle of chain) → Two linked disacharide pentapeptide and tripeptide murein units (uncrosslinked, middle of chain) | periplasm | - | k141_148_9 or k141_17_8 or k141_32_62 or k141_52_10 or k141_80_19 | -
Murein lytic transglycosylase (murein4p3p) (periplasm) | Two linked disacharide tetrapeptide and tripeptide murein units (uncrosslinked, middle of chain) → N-Acetyl-D-glucosamine(anhydrous)N-Acetylmuramyl-tripeptide + N-Acetyl-D-glucosamine(anhydrous)N-Acetylmuramyl-tetrapeptide | periplasm | - | k141_103_58 or k141_41_105 or k141_80_16 or k141_86_117 | -